# Cardiolipin Biosynthesis CL(i-14:0/i-12:0/a-15:0/i-16:0)[rac] (SMP0377175)

Organism: Homo sapiens
Category: Metabolite Pathway / Metabolic

## Summary
Cardiolipin (CL) is an important component of the inner mitochondrial membrane where it constitutes about 20% of the total lipid composition. It is essential for the optimal function of numerous enzymes that are involved in mitochondrial energy metabolism (Wikipedia). Cardiolipin biosynthesis occurs mainly in the mitochondria, but there also exists an alternative synthesis route for CDP-diacylglycerol that takes place in the endoplasmic reticulum. This second route may supplement this pathway. All membrane-localized enzymes are coloured dark green in the image. First, dihydroxyacetone phosphate (or glycerone phosphate) from glycolysis is used by the cytosolic enzyme glycerol-3-phosphate dehydrogenase [NAD(+)] to synthesize sn-glycerol 3-phosphate. Second, the mitochondrial outer membrane enzyme glycerol-3-phosphate acyltransferase esterifies an acyl-group to the sn-1 position of sn-glycerol 3-phosphate to form 1-acyl-sn-glycerol 3-phosphate (lysophosphatidic acid or LPA). Third, the enzyme 1-acyl-sn-glycerol-3-phosphate acyltransferase converts LPA into phosphatidic acid (PA or 1,2-diacyl-sn-glycerol 3-phosphate) by esterifying an acyl-group to the sn-2 position of the glycerol backbone. PA is then transferred to the inner mitochondrial membrane to continue cardiolipin synthesis. Fourth, magnesium-dependent phosphatidate cytidylyltransferase catalyzes the conversion of PA into CDP-diacylglycerol. Fifth, CDP-diacylglycerol--glycerol-3-phosphate 3-phosphatidyltransferase synthesizes phosphatidylglycerophosphate (PGP). Sixth, phosphatidylglycerophosphatase and protein-tyrosine phosphatase dephosphorylates PGP to form phosphatidylglycerol (PG). Last, cardiolipin synthase catalyzes the synthesis of cardiolipin by transferring a phosphatidyl group from a second CDP-diacylglycerol to PG. It requires a divalent metal cation cofactor.

## Proteins
Glycerol-3-phosphate dehydrogenase [NAD(+)], cytoplasmic (GPD1, P21695); 1-Acyl-sn-glycerol-3-phosphate acyltransferase epsilon (AGPAT5, Q9NUQ2); Phosphatidate cytidylyltransferase 2 (CDS2, O95674); CDP-diacylglycerol--glycerol-3-phosphate 3-phosphatidyltransferase, mitochondrial (PGS1, Q32NB8); Phosphatidylglycerophosphatase and protein-tyrosine phosphatase 1 (PTPMT1, Q8WUK0); Cardiolipin synthase (CRLS1, Q9UJA2); Glycerol-3-phosphate acyltransferase

## Genes in the diagram
GPAM

## Metabolites
CDP-DG(a-15:0/i-16:0); CDP-DG(i-14:0/i-12:0); Coenzyme A; Cytidine monophosphate; Cytidine triphosphate; Dihydroxyacetone phosphate; Glycerol 3-phosphate; Hydrogen Ion; Isododecanoyl-CoA; Isotetradecanoyl-CoA; LysoPA(i-14:0/0:0); NAD; NADH; PA(i-14:0/i-12:0); PG(16:0/16:0); PGP(i-14:0/i-12:0); Phosphate; Pyrophosphate; Water

## Reactions among these elements
1. Dihydroxyacetone phosphate + NADH => Glycerol 3-phosphate + NAD; catalysed by Glycerol-3-phosphate dehydrogenase [NAD(+)], cytoplasmic (GPD1)
2. Isotetradecanoyl-CoA + Glycerol 3-phosphate => Coenzyme A + LysoPA(i-14:0/0:0); catalysed by Glycerol-3-phosphate acyltransferase (GPAM)
3. LysoPA(i-14:0/0:0) + Isododecanoyl-CoA => PA(i-14:0/i-12:0) + Coenzyme A; catalysed by 1-Acyl-sn-glycerol-3-phosphate acyltransferase epsilon (AGPAT5)
4. Cytidine triphosphate + PA(i-14:0/i-12:0) => Pyrophosphate + CDP-DG(i-14:0/i-12:0); catalysed by Phosphatidate cytidylyltransferase 2 (CDS2)
5. CDP-DG(i-14:0/i-12:0) + Glycerol 3-phosphate => PGP(i-14:0/i-12:0) + Cytidine monophosphate; catalysed by CDP-diacylglycerol--glycerol-3-phosphate 3-phosphatidyltransferase, mitochondrial (PGS1)

## References
PMID 16678169, PMID 21173190, PMID 22409430, PMID 18238778, PMID 16460752, PMID 24549054, PMID 7772607, PMID 14702039, PMID 17974005